One subsystem of NCI_H226_Zielinski_2017_core (PhysiCelldFBA/dfba_sbml_models), a genome-scale metabolic model of Homo sapiens: 8 reactions and 6 genes.
The model file names no subsystems; reactions are grouped by the subsystem or pathway that their identifiers have in BiGG, VMH, KEGG or MetaCyc, so a group may be only a fragment of its pathway.

- L-Arginine + H2O => Ornithine + Urea in the mitochondrion. arginase (m) (EC 3.5.3.1), encoded by ARG2.
- Carbamoyl phosphate + Ornithine => L-Citrulline + H+ + Phosphate in the mitochondrion. ornithine carbamoyltransferase, irreversible (EC 2.1.3.3), encoded by OTC.
- 2-Oxoglutarate + Ornithine <=> L-Glutamate + L-Glutamate 5-semialdehyde in the mitochondrion. ornithine transaminase reversible (m) (EC 2.6.1.13), encoded by OAT.
- ATP + L-Glutamate => ADP + L-Glutamate 5-phosphate in the mitochondrion. glutamate 5-kinase (m) (EC 2.7.2.11), encoded by ALDH18A1.
- L-Glutamate 5-phosphate + H+ + NADPH => L-Glutamate 5-semialdehyde + NADP+ + Phosphate in the mitochondrion. glutamate-5-semialdehyde dehydrogenase (m) (EC 1.2.1.41), encoded by ALDH18A1.
- Urea [cytosol] <=> Urea [mitochondrion]. Urea transport via diffusion, encoded by AQP9.
- L-Arginine + Glycine <=> Guanidinoacetate + Ornithine in the cytosol. glycine amidinotransferase (c) (EC 2.1.4.1), encoded by GATM.
- CO2 + H2O <=> H+ + Bicarbonate in the mitochondrion. HCO3 equilibration reaction (EC 4.2.1.1), no gene assigned.

Subsystem: Urea cycle/amino group metabolism